Threonine and Lysine Metabolism in Escherichia coli str. K-12 substr. MG1655
Subsystem of edd-s34l373t13-poxB-2N (JBEI/edd), a genome-scale metabolic model of Escherichia coli str. K-12 substr. MG1655. It holds 19 reactions and 20 genes.

reaction | equation | compartment | EC | gene rule | PMID
ASPK: aspartate kinase | L-Aspartate + ATP <-> 4-Phospho-L-aspartate + ADP | cytoplasm | 2.7.2.4 | thrA [b0002] or metL [b3940] or lysC [b4024] | -
ASAD: aspartate-semialdehyde dehydrogenase | L-Aspartate 4-semialdehyde + Nicotinamide adenine dinucleotide phosphate + Phosphate <-> 4-Phospho-L-aspartate + H+ + Nicotinamide adenine dinucleotide phosphate - reduced | cytoplasm | 1.2.1.11 | asd [b3433] | -
ATHRDHr: L-allo-threonine dehydrogenase | L-Allo-threonine + Nicotinamide adenine dinucleotide phosphate <-> L-2-Amino-3-oxobutanoate + H+ + Nicotinamide adenine dinucleotide phosphate - reduced | cytoplasm | 1.1.1.381 | ydfG [b1539] | -
AOBUTDs: L-2-amino-3-oxobutanoate decarboxylation (spontaneous) | L-2-Amino-3-oxobutanoate + H+ -> Aminoacetone + CO2 | cytoplasm | 1.1.1.381 | none (spontaneous) | -
APPLDHr: aminopropanol dehydrogenase reversible | Aminoacetone + H+ + Nicotinamide adenine dinucleotide - reduced <-> 1-Aminopropan-2-ol + Nicotinamide adenine dinucleotide | cytoplasm | 1.1.1.75 | gldA [b3945] | -
HSDy: homoserine dehydrogenase (NADPH) | L-Homoserine + Nicotinamide adenine dinucleotide phosphate <-> L-Aspartate 4-semialdehyde + H+ + Nicotinamide adenine dinucleotide phosphate - reduced | cytoplasm | 1.1.1.3 | metL [b3940] or thrA [b0002] | -
DHDPS: dihydrodipicolinate synthase | L-Aspartate 4-semialdehyde + Pyruvate -> 2,3-Dihydrodipicolinate + H+ + 2 H2O | cytoplasm | 4.2.1.52 | dapA [b2478] | -
DHDPRy: dihydrodipicolinate reductase (NADPH) | 2,3-Dihydrodipicolinate + H+ + Nicotinamide adenine dinucleotide phosphate - reduced -> Nicotinamide adenine dinucleotide phosphate + 2,3,4,5-Tetrahydrodipicolinate | cytoplasm | 1.3.1.26 | dapB [b0031] | -
THDPS: tetrahydrodipicolinate succinylase | H2O + Succinyl-CoA + 2,3,4,5-Tetrahydrodipicolinate -> Coenzyme A + N-Succinyl-2-L-amino-6-oxoheptanedioate | cytoplasm | 2.3.1.117 | dapD [b0166] | -
SDPTA: succinyldiaminopimelate transaminase | 2-Oxoglutarate + N-Succinyl-LL-2,6-diaminoheptanedioate <-> L-Glutamate + N-Succinyl-2-L-amino-6-oxoheptanedioate | cytoplasm | 2.6.1.17 | argD [b3359] | -
HSK: homoserine kinase | ATP + L-Homoserine -> ADP + H+ + O-Phospho-L-homoserine | cytoplasm | 2.7.1.39 | thrB [b0003] | -
THRS: threonine synthase | H2O + O-Phospho-L-homoserine -> Phosphate + L-Threonine | cytoplasm | 4.2.3.1 | thrC [b0004] | -
THRAi: Threonine aldolase | L-Threonine -> Acetaldehyde + Glycine | cytoplasm | 4.1.2.5 | glyA [b2551] or ltaE [b0870] | -
PTHRpp: phospho-L-threonine phosphatase (periplasmic) | H2O + L-Threonine O-3-phosphate -> Phosphate + L-Threonine | periplasm | 3.1.3 | aphA [b4055] | -
SDPDS: succinyl-diaminopimelate desuccinylase | H2O + N-Succinyl-LL-2,6-diaminoheptanedioate -> LL-2,6-Diaminoheptanedioate + Succinate | cytoplasm | 3.5.1.18 | dapE [b2472] | -
DAPE: diaminopimelate epimerase | LL-2,6-Diaminoheptanedioate <-> meso-2,6-Diaminoheptanedioate | cytoplasm | 5.1.1.7 | dapF [b3809] | -
DAPDC: diaminopimelate decarboxylase | meso-2,6-Diaminoheptanedioate + H+ -> CO2 + L-Lysine | cytoplasm | 4.1.1.20 | lysA [b2838] | -
LYSDC: lysine decarboxylase | H+ + L-Lysine -> 1,5-Diaminopentane + CO2 | cytoplasm | 4.1.1.18 | ldcC [b0186] or cadA [b4131] | -
THRA2i: L-allo-Threonine Aldolase | L-Allo-threonine -> Acetaldehyde + Glycine | cytoplasm | 4.1.2.5 | glyA [b2551] or ltaE [b0870] | -